Amino sugar and nucleotide sugar metabolism in Homo sapiens
Subsystem of blankName (saracardoso/Metabolic_Models), a genome-scale metabolic model of Homo sapiens. It holds 32 reactions and 31 genes.

reaction | equation | compartment | EC | gene rule | PMID
MAR03986 | 2 chitin-component + H2O => chitobiose | extracellular | - | CHIT1 or CHIA | 17267599 Closed in the default model.
MAR03988 | chitobiose + H2O => 2 N-acetylglucosamine | lysosome | 3.2.1.52 | HEXB or HEXD or HEXA | 10481922, 2423070, 6219664, 758959
MAR04124 | H+ + UDP-glucuronate => CO2 + UDP-xylose | endoplasmic reticulum | 4.1.1.35 | UXS1 | 11877387
MAR04494 | ATP + glucosamine => ADP + glucosamine-6-phosphate + H+ | cytosol | 2.7.1.1 | GCK or HKDC1 or HK1 or HK2 or HK3 | 16906315, 7061426, 7150652, 8717435 Closed in the default model.
MAR04299 | glucosamine-6-phosphate + H2O => fructose-6-phosphate + H+ + NH3 | cytosol | 3.5.99.6 | GNPDA1 or GNPDA2 | 10481053, 12965206, 14484386, 7577655 Closed in the default model.
MAR04300 | fructose-6-phosphate + glutamine => glucosamine-6-phosphate + glutamate | cytosol | 2.6.1.16 | GFPT2 or GFPT1 | 10806197, 1247594
MAR04628 | acetyl-CoA + glucosamine-6-phosphate => CoA + H+ + N-acetylglucosamine-6-phosphate | cytosol | 2.3.1.4 | GNPNAT1 | 10777580, 13428743, 2390284
MAR04629 | H2O + N-acetylglucosamine-6-phosphate => acetate + glucosamine-6-phosphate | cytosol | 3.5.1.25 | AMDHD2 or CEMP1 | - Closed in the default model.
MAR04631 | N-acetylglucosamine-6-phosphate => N-acetylglucosamine-1-phosphate | cytosol | 5.4.2.3 | PGM3 | 11004509, 1149741
MAR04158 | H+ + N-acetylglucosamine-1-phosphate + UTP => PPi + UDP-N-acetylglucosamine | cytosol | 2.7.7.23 | UAP1 or UAP1L1 | 6303311
MAR04159 | UDP-N-acetyl-D-galactosamine <=> UDP-N-acetylglucosamine | cytosol | 5.1.3.7 | GALE | 11841944, 2820646, 656081
MAR04526 | H2O + UDP-N-acetylglucosamine => H+ + N-acetyl-D-mannosamine + UDP | cytosol | 5.1.3.14 | GNE | 10431835, 15748884, 3740419, 4337336, 5063602, 5417402, 9305887, 9305888 Closed in the default model.
MAR04527 | N-acetyl-D-mannosamine => N-acetylglucosamine | cytosol | 5.1.3.8 | RENBP | 10502668, 11098137, 3977862, 3995085, 6303311, 9990133 Closed in the default model.
MAR04524 | ATP + N-acetylglucosamine => ADP + H+ + N-acetylglucosamine-6-phosphate | cytosol | 2.7.1.59 | NAGK | 10824116, 9523722
MAR04528 | ATP + N-acetyl-D-mannosamine => ADP + H+ + N-acetylmannosamine-6-phosphate | cytosol | 2.7.1.60 | GNE | 10431835, 6303311 Closed in the default model.
MAR04529 | H2O + N-acetylmannosamine-6-phosphate + PEP => N-acetylneuraminate-9-phosphate + Pi | cytosol | 2.5.1.56, 2.5.1.57 | NANS | 10749855, 11886839, 3977862, 6093772 Closed in the default model.
MAR04530 | H2O + N-acetylneuraminate-9-phosphate => N-acetylneuraminate + Pi | cytosol | 3.1.3.29 | NANP | 16237198, 6093772, 6651781 Closed in the default model.
MAR04531 | H+ + N-acetylneuraminate + NADH + O2 => H2O + NAD+ + neungc | cytosol | 1.14.18.2 | - | 11522391, 12192086
MAR04532 | CMP-neuNGc + PPi <=> CTP + neungc | cytosol | 2.7.7.43 | CMAS | 1577759, 422125, 4288894, 4803836, 9689047
MAR08377 | CTP + N-acetylneuraminate => CMP-N-acetylneuraminate + PPi | cytosol | 2.7.7.43 | CMAS | -
MAR08373 | N-acetyl-D-mannosamine + pyruvate => N-acetylneuraminate | cytosol | - | NPL | - Closed in the default model.
MAR04525 | H2O + UDP-N-acetylglucosamine => H+ + N-acetyl-D-mannosamine + UDP | endoplasmic reticulum | 5.1.3.14 | GNE | 10431835, 15748884, 3740419, 4337336, 5063602, 5417402, 9305887, 9305888 Closed in the default model.
MAR04533 | CMP-neuNGc + H2O + NAD+ => CMP-N-acetylneuraminate + H+ + NADH + O2 | cytosol | 1.14.18.2 | - | 11211935, 2249689, 8112313 Closed in the default model.
MAR04534 | CMP-neuNGc + H2O + NADP+ => CMP-N-acetylneuraminate + H+ + NADPH + O2 | cytosol | 1.14.18.2 | - | 10052592, 1964451, 2249689
MAR04536 | CMP-N-acetylneuraminate + PPi <=> CTP + N-acetylneuraminate | nucleus | 2.7.7.43 | CMAS | 6084482, 9689047
MAR08366 | ATP + N-acetylgalactosamine => ADP + H+ + N-acetylgalactosamine-1-phosphate | cytosol | - | - | - Closed in the default model.
MAR08368 | H+ + N-acetylgalactosamine-1-phosphate + UTP => PPi + UDP-N-acetyl-D-galactosamine | cytosol | - | - | -
MAR08367 | ITP + N-acetylgalactosamine => H+ + IDP + N-acetylgalactosamine-1-phosphate | cytosol | - | - | -
MAR08371 | H2O + mannose-6-phosphate + PEP => 3-deoxy-D-glycero-D-galacto-2-nonulosonic acid-9-phosphate + Pi | cytosol | - | NANS | - Closed in the default model.
MAR08372 | 3-deoxy-D-glycero-D-galacto-2-nonulosonic acid-9-phosphate + H2O => 3-deoxy-D-glycero-D-galacto-2-nonulosonic acid + Pi | cytosol | - | - | - Closed in the default model.
MAR08375 | chitin-component + H2O => N-acetylglucosamine | cytosol | 3.2.1.14 | MANSC1 or CHI3L1 or CHIT1 or CHIA | - Closed in the default model.
MAR08376 | chitin-component + H2O => N-acetylglucosamine | extracellular | 3.2.1.14 | CHIA | - Closed in the default model.